# Glycine, serine and threonine metabolism - Aeromonas salmonicida O23A
KEGG pathway aeo00260
Organism: Aeromonas salmonicida O23A (Prokaryotes > Bacteria > other Gammaproteobacteria > Aeromonas)
Derived from the reference map by orthology, which does not show that the pathway is active here.
Class: Metabolism > Amino acid metabolism

[Threonine biosynthesis, aspartate => homoserine => threonine (module M00018, complete in this genome)]
1. L-Aspartate => 4-Phospho-L-aspartate. ATP + L-Aspartate <=> ADP + 4-Phospho-L-aspartate (R00480, EC 2.7.2.4). Catalysed by aspartate kinase: O23A_p1778, O23A_p4275; bifunctional aspartokinase / homoserine dehydrogenase 1: O23A_p2304; bifunctional aspartokinase / homoserine dehydrogenase 2: O23A_p4259.
2. 4-Phospho-L-aspartate => L-Aspartate 4-semialdehyde. L-Aspartate 4-semialdehyde + Orthophosphate + NADP+ <=> 4-Phospho-L-aspartate + NADPH + H+ (R02291, EC 1.2.1.11). Catalysed by aspartate-semialdehyde dehydrogenase: O23A_p0920, O23A_p1633.
3. L-Aspartate 4-semialdehyde <=> L-Homoserine. L-Homoserine + NAD+ <=> L-Aspartate 4-semialdehyde + NADH + H+ (R01773, EC 1.1.1.3). Catalysed by bifunctional aspartokinase / homoserine dehydrogenase 1: O23A_p2304; bifunctional aspartokinase / homoserine dehydrogenase 2: O23A_p4259. Alternatively: L-Homoserine + NADP+ <=> L-Aspartate 4-semialdehyde + NADPH + H+ (R01775, EC 1.1.1.3). Catalysed by bifunctional aspartokinase / homoserine dehydrogenase 1: O23A_p2304; bifunctional aspartokinase / homoserine dehydrogenase 2: O23A_p4259.
4. L-Homoserine => O-Phospho-L-homoserine. ATP + L-Homoserine <=> ADP + O-Phospho-L-homoserine (R01771, EC 2.7.1.39). Catalysed by homoserine kinase: O23A_p2303.
5. O-Phospho-L-homoserine => L-Threonine. O-Phospho-L-homoserine + H2O <=> L-Threonine + Orthophosphate (R01466, EC 4.2.3.1). Catalysed by threonine synthase: O23A_p2302, O23A_p3046.

[Serine biosynthesis, glycerate-3P => serine (module M00020, complete in this genome)]
1. 3-Phospho-D-glycerate <=> 3-Phosphonooxypyruvate. 3-Phospho-D-glycerate + NAD+ <=> 3-Phosphonooxypyruvate + NADH + H+ (R01513, EC 1.1.1.95). Catalysed by D-3-phosphoglycerate dehydrogenase / 2-oxoglutarate reductase: O23A_p0863.
2. 3-Phosphonooxypyruvate <=> O-Phospho-L-serine. O-Phospho-L-serine + 2-Oxoglutarate <=> 3-Phosphonooxypyruvate + L-Glutamate (R04173, EC 2.6.1.52). Catalysed by phosphoserine aminotransferase: O23A_p1149.
3. O-Phospho-L-serine => L-Serine. O-Phospho-L-serine + H2O <=> L-Serine + Orthophosphate (R00582, EC 3.1.3.3). Catalysed by phosphoserine phosphatase: O23A_p4302.

[Betaine biosynthesis, choline => betaine (module M00555, complete in this genome)]
1. Choline => Betaine aldehyde. Choline + Acceptor <=> Betaine aldehyde + Reduced acceptor (R01025, EC 1.1.99.1). Catalysed by choline dehydrogenase: O23A_p0020.
2. Betaine aldehyde => Betaine. Betaine aldehyde + NAD+ + H2O <=> Betaine + NADH + 2 H+ (R02565, EC 1.2.1.8). Catalysed by betaine-aldehyde dehydrogenase: O23A_p0019. Alternatively: Betaine aldehyde + NADP+ + H2O <=> Betaine + NADPH + 2 H+ (R02566, EC 1.2.1.8). Catalysed by betaine-aldehyde dehydrogenase: O23A_p0019.

[Glycine cleavage system (module M00621, complete in this genome)]
1. Glycine + Lipoylprotein <=> [Protein]-S8-aminomethyldihydrolipoyllysine + CO2 (R03425, EC 1.4.4.2). Catalysed by glycine cleavage system P protein (glycine dehydrogenase): O23A_p1829.
2. [Protein]-S8-aminomethyldihydrolipoyllysine + Tetrahydrofolate <=> Dihydrolipoylprotein + 5,10-Methylenetetrahydrofolate + Ammonia (R04125, EC 2.1.2.10). Catalysed by glycine cleavage system T protein (aminomethyltransferase): O23A_p1831.
3. Dihydrolipoylprotein => Lipoylprotein. Dihydrolipoylprotein + NAD+ <=> Lipoylprotein + NADH + H+ (R03815, EC 1.8.1.4). Catalysed by dihydrolipoyl dehydrogenase: O23A_p3211.
4. From the substrate of step 2: Glycine + Tetrahydrofolate => Ammonia + 5,10-Methylenetetrahydrofolate. Glycine + Tetrahydrofolate + NAD+ <=> 5,10-Methylenetetrahydrofolate + Ammonia + CO2 + NADH + H+ (R01221, EC 1.4.1.27). Catalysed by glycine cleavage system P protein (glycine dehydrogenase): O23A_p1829; dihydrolipoyl dehydrogenase: O23A_p3211; glycine cleavage system T protein (aminomethyltransferase): O23A_p1831; glycine cleavage system H protein: O23A_p1830.

[Further reactions]
- Glycine <=> L-Serine. 5,10-Methylenetetrahydrofolate + Glycine + H2O <=> Tetrahydrofolate + L-Serine (R00945, EC 2.1.2.1). Catalysed by glycine hydroxymethyltransferase: O23A_p0150.
- L-Serine => Pyruvate. L-Serine <=> Pyruvate + Ammonia (R00220, EC 4.3.1.17, 4.3.1.19). Catalysed by L-serine dehydratase: O23A_p1293, O23A_p1295; threonine dehydratase: O23A_p3816.
- Glycine <=> L-2-Amino-3-oxobutanoic acid. Acetyl-CoA + Glycine <=> CoA + L-2-Amino-3-oxobutanoic acid (R00371, EC 2.3.1.29). Catalysed by glycine C-acetyltransferase: O23A_p3768.
- Glycine <=> L-Allothreonine. L-Allothreonine <=> Glycine + Acetaldehyde (R06171, EC 4.1.2.49). Catalysed by L-allo-threonine aldolase: O23A_p1041.
- L-Allothreonine => L-2-Amino-3-oxobutanoic acid. L-Allothreonine + NADP+ <=> L-2-Amino-3-oxobutanoic acid + NADPH + H+ (R10851, EC 1.1.1.381). Catalysed by 3-hydroxy acid dehydrogenase / malonic semialdehyde reductase: O23A_p4163.
- L-Threonine => 2-Oxobutanoate. L-Threonine <=> 2-Oxobutanoate + Ammonia (R00996, EC 4.3.1.19). Catalysed by threonine dehydratase: O23A_p3816.
- L-Threonine => L-2-Amino-3-oxobutanoic acid. L-Threonine + NAD+ <=> L-2-Amino-3-oxobutanoic acid + NADH + H+ (R01465, EC 1.1.1.103). Catalysed by threonine 3-dehydrogenase: O23A_p3767.
- L-Serine <=> D-Serine (R00589, EC 5.1.1.10). Catalysed by amino-acid racemase: O23A_p4403; amino-acid racemase: O23A_p0992.
- L-Serine => Phosphatidylserine. CDP-diacylglycerol + L-Serine <=> CMP + Phosphatidylserine (R01800, EC 2.7.8.8). Catalysed by CDP-diacylglycerol---serine O-phosphatidyltransferase: O23A_p3418.
- L-Serine => L-Tryptophan. L-Serine + Indoleglycerol phosphate <=> L-Tryptophan + D-Glyceraldehyde 3-phosphate + H2O (R02722, EC 4.2.1.20). Catalysed by tryptophan synthase alpha chain: O23A_p0632; tryptophan synthase beta chain: O23A_p0633.
- D-Glycerate => 2-Phospho-D-glycerate. D-Glycerate + ATP <=> 2-Phospho-D-glycerate + ADP (R08572, EC 2.7.1.165). Catalysed by glycerate 2-kinase: O23A_p3001.
- 2-Phospho-D-glycerate <=> 3-Phospho-D-glycerate (R01518, EC 5.4.2.12). Catalysed by 2,3-bisphosphoglycerate-independent phosphoglycerate mutase: O23A_p3410.

[Modules complete in this genome]
- Serine biosynthesis, glycerate-3P => serine (M00020)
- Threonine biosynthesis, aspartate => homoserine => threonine (M00018)
- Betaine biosynthesis, choline => betaine (M00555)
- Glycine cleavage system (M00621)
